A KEGG organism pathway
Organism: Burkholderia pseudomallei 1026b (Prokaryotes > Bacteria > Betaproteobacteria > Burkholderia)
The steps and any description are KEGG's general ones. This genome's genes are matched to them by orthology.
Only part of this genome's gene assignments is listed here.

Reaction sequence 1 (genes listed for only part of it)
Step 1: L-Glutamate => 4-Aminobutanoate. Reaction R00261.
Step 2: 4-Aminobutanoate <=> Succinate semialdehyde. 4-Aminobutanoate + 2-Oxoglutarate <=> Succinate semialdehyde + L-Glutamate (R01648, EC 2.6.1.19). Catalysed by 4-aminobutyrate aminotransferase: gabT (BP1026B_II0308).
Step 3: Succinate semialdehyde => Succinate. Succinate semialdehyde + NAD+ + H2O <=> Succinate + NADH + H+ (R00713, EC 1.2.1.16). Catalysed by succinate-semialdehyde dehydrogenase / glutarate-semialdehyde dehydrogenase: gabD (BP1026B_I1599), BP1026B_II0307. Alternatively: Succinate semialdehyde + NADP+ + H2O <=> Succinate + NADPH + H+ (R00714, EC 1.2.1.16, 1.2.1.79). Catalysed by succinate-semialdehyde dehydrogenase / glutarate-semialdehyde dehydrogenase: gabD, BP1026B_II0307.

Further reactions
* L-Glutamate <=> Ammonia + 2-Oxoglutarate. L-Glutamate + NAD+ + H2O <=> 2-Oxoglutarate + Ammonia + NADH + H+ (R00243, EC 1.4.1.3). Catalysed by glutamate dehydrogenase (NAD(P)+): BP1026B_I0385.
* L-Glutamate <=> Ammonia + 2-Oxoglutarate. L-Glutamate + NADP+ + H2O <=> 2-Oxoglutarate + Ammonia + NADPH + H+ (R00248, EC 1.4.1.13, 1.4.1.3). Catalysed by glutamate dehydrogenase (NAD(P)+): BP1026B_I0385; glutamate synthase (NADPH) large chain: glt1 (BP1026B_I3388); glutamate synthase (NADPH) small chain: gltD (BP1026B_I3387).
* L-Glutamine + 2-Oxoglutarate => L-Glutamate. 2 L-Glutamate + NADP+ <=> L-Glutamine + 2-Oxoglutarate + NADPH + H+ (R00114, EC 1.4.1.13). Catalysed by glutamate synthase (NADPH) large chain: glt1; glutamate synthase (NADPH) small chain: gltD.
* L-Glutamate => L-Glutamine. ATP + L-Glutamate + Ammonia <=> ADP + Orthophosphate + L-Glutamine (R00253, EC 6.3.1.2). Catalysed by glutamine synthetase: BP1026B_I0992, glnA (BP1026B_I1009), BP1026B_II0523.
* L-Glutamine => Ammonia + L-Glutamate. L-Glutamine + H2O <=> L-Glutamate + Ammonia (R00256, EC 3.5.1.2, 6.3.5.5). Catalysed by glutaminase: glsA (BP1026B_II0693); carbamoyl-phosphate synthase large subunit: carB (BP1026B_I2187); carbamoyl-phosphate synthase small subunit: carA (BP1026B_I2189).
* L-Glutamine => Carbamoyl phosphate. 2 ATP + L-Glutamine + HCO3- + H2O <=> 2 ADP + Orthophosphate + L-Glutamate + Carbamoyl phosphate (R00575, EC 6.3.5.5). Catalysed by carbamoyl-phosphate synthase large subunit: carB; carbamoyl-phosphate synthase small subunit: carA.
* L-Glutamine => D-Glucosamine 6-phosphate. L-Glutamine + D-Fructose 6-phosphate <=> L-Glutamate + D-Glucosamine 6-phosphate (R00768, EC 2.6.1.16). Catalysed by glutamine---fructose-6-phosphate transaminase (isomerizing): glmS2 (BP1026B_I2228), BP1026B_I3006, glmS1 (BP1026B_I3196), glmS3 (BP1026B_II2159).
* L-Glutamine => 5-Phosphoribosylamine. 5-Phosphoribosylamine + Diphosphate + L-Glutamate <=> L-Glutamine + 5-Phospho-alpha-D-ribose 1-diphosphate + H2O (R01072, EC 2.4.2.14). Catalysed by amidophosphoribosyltransferase: purF (BP1026B_II1810).
* (S)-1-Pyrroline-5-carboxylate <=> L-Glutamate. (S)-1-Pyrroline-5-carboxylate + NAD+ + 2 H2O <=> L-Glutamate + NADH + H+ (R00707, EC 1.2.1.88). Catalysed by RHH-type transcriptional regulator, proline utilization regulon repressor / proline dehydrogenase / delta 1-pyrroline-5-carboxylate dehydrogenase: putA (BP1026B_I3677).
* (S)-1-Pyrroline-5-carboxylate <=> L-Glutamate. (S)-1-Pyrroline-5-carboxylate + NADP+ + 2 H2O <=> L-Glutamate + NADPH + H+ (R00708, EC 1.2.1.88). Catalysed by RHH-type transcriptional regulator, proline utilization regulon repressor / proline dehydrogenase / delta 1-pyrroline-5-carboxylate dehydrogenase: putA.
* L-Alanine <=> Pyruvate. L-Alanine + 2-Oxoglutarate <=> Pyruvate + L-Glutamate (R00258, EC 2.6.1.2). Catalysed by alanine-synthesizing transaminase: BP1026B_I1410.
* Pyruvate => L-Alanine. L-Alanine + NAD+ + H2O <=> Pyruvate + Ammonia + NADH + H+ (R00396, EC 1.4.1.1). Catalysed by alanine dehydrogenase: ald (BP1026B_II1150).
* L-Aspartate => Oxaloacetate. L-Aspartate + H2O + Oxygen <=> Oxaloacetate + Ammonia + Hydrogen peroxide (R00357, EC 1.4.3.16). Catalysed by L-aspartate oxidase: nadB (BP1026B_I2626).
* L-Asparagine => L-Aspartate. L-Asparagine + H2O <=> L-Aspartate + Ammonia (R00485, EC 3.5.1.1). Catalysed by L-asparaginase: ansB (BP1026B_I1383); L-asparaginase / beta-aspartyl-peptidase: BP1026B_II1391.
* L-Aspartate <=> L-Asparagine. ATP + L-Aspartate + L-Glutamine + H2O <=> AMP + Diphosphate + L-Asparagine + L-Glutamate (R00578, EC 6.3.5.4). Catalysed by asparagine synthase (glutamine-hydrolysing): BP1026B_I2842, asnO (BP1026B_II0183), BP1026B_II0750.
* L-Aspartate => N6-(1,2-Dicarboxyethyl)-AMP. GTP + IMP + L-Aspartate <=> GDP + Orthophosphate + N6-(1,2-Dicarboxyethyl)-AMP (R01135, EC 6.3.4.4). Catalysed by adenylosuccinate synthase: purA (BP1026B_I1459).
* N6-(1,2-Dicarboxyethyl)-AMP => Fumarate. N6-(1,2-Dicarboxyethyl)-AMP <=> Fumarate + AMP (R01083, EC 4.3.2.2). Catalysed by adenylosuccinate lyase: purB (BP1026B_I0382).
* L-Aspartate => N-Carbamoyl-L-aspartate. Carbamoyl phosphate + L-Aspartate <=> Orthophosphate + N-Carbamoyl-L-aspartate (R01397, EC 2.1.3.2). Catalysed by aspartate carbamoyltransferase catalytic subunit: pyrB (BP1026B_I0629), BP1026B_II1274.
* L-Aspartate => N-(L-Arginino)succinate. ATP + L-Citrulline + L-Aspartate <=> AMP + Diphosphate + N-(L-Arginino)succinate (R01954, EC 6.3.4.5). Catalysed by argininosuccinate synthase: BP1026B_I1674, argG (BP1026B_I3211).
* N-(L-Arginino)succinate => Fumarate. N-(L-Arginino)succinate <=> Fumarate + L-Arginine (R01086, EC 4.3.2.1). Catalysed by argininosuccinate lyase: BP1026B_I1176, BP1026B_I1668, BP1026B_I1673, argH (BP1026B_I2533).

Name of this pathway: Alanine, aspartate and glutamate metabolism - Burkholderia pseudomallei 1026b
KEGG pathway bpz00250
Class: Metabolism > Amino acid metabolism
